One subsystem of AGORA2 Dorea sp D27, a genome-scale metabolic model of Dorea sp D27, version 2.01: 4 reactions and 3 genes.

1. Adenine Phosphoribosyltransferase, EC 2.4.2.7, 2.4.2.8
   Adenine + 5-Phospho-alpha-D-ribose 1-diphosphate => AMP + Diphosphate  (cytosol)
   Genes: HMPREF0980_RS02710

2. Guanine Phosphoribosyltransferase, EC 2.4.2.22, 2.4.2.7, 2.4.2.8
   Guanine + 5-Phospho-alpha-D-ribose 1-diphosphate => GMP + Diphosphate  (cytosol)
   Genes: HMPREF0980_RS17560

3. Hypoxanthine Phosphoribosyltransferase (Hypoxanthine), EC 2.4.2.8
   Hypoxanthine + 5-Phospho-alpha-D-ribose 1-diphosphate => IMP + Diphosphate  (cytosol)
   Genes: HMPREF0980_RS17560

4. uracil phosphoribosyltransferase, EC 2.4.2.9
   5-Phospho-alpha-D-ribose 1-diphosphate + uracil => Diphosphate + UMP  (cytosol)
   Genes: HMPREF0980_RS06920

Subsystem: Nucleotide salvage pathway